A KEGG organism pathway
Organism: Azospirillum thiophilum (Prokaryotes > Bacteria > Alphaproteobacteria > Azospirillum) (part 6 of 10)
Derived from the reference map by orthology, which does not show that the pathway is active here.

Reaction sequence 83
Step 2: Adenylyl sulfate <=> 3'-Phosphoadenylyl sulfate. ATP + Adenylyl sulfate <=> ADP + 3'-Phosphoadenylyl sulfate (R00509, EC 2.7.1.25). Catalysed by bifunctional enzyme CysN/CysC: AL072_00180, AL072_32475.
Step 3: 3'-Phosphoadenylyl sulfate <=> Sulfite. Thioredoxin + 3'-Phosphoadenylyl sulfate <=> Thioredoxin disulfide + Sulfite + Adenosine 3',5'-bisphosphate (R02021, EC 1.8.4.8). Catalysed by phosphoadenosine phosphosulfate reductase: AL072_00170.
Step 4: Sulfite <=> Hydrogen sulfide. Hydrogen sulfide + 3 NADP+ + 3 H2O <=> Sulfite + 3 NADPH + 3 H+ (R00858, EC 1.8.1.2). Catalysed by sulfite reductase (NADPH) hemoprotein beta-component: AL072_00155.

Reaction sequence 84 (genes listed for only part of it)
Step 1: Xanthine <=> Urate. Reaction R02103 (AL072_19040, AL072_23640, AL072_19035, AL072_23635, AL072_14460, AL072_19030, AL072_23630), as in step 7 of reaction sequence 24.
Step 2: Urate <=> 5-Hydroxyisourate. Reaction R02106 or R09514. No gene is listed for this step.
Step 3: 5-Hydroxyisourate <=> 5-Hydroxy-2-oxo-4-ureido-2,5-dihydro-1H-imidazole-5-carboxylate. 5-Hydroxyisourate + H2O <=> 5-Hydroxy-2-oxo-4-ureido-2,5-dihydro-1H-imidazole-5-carboxylate (R06601, EC 3.5.2.17). Catalysed by 5-hydroxyisourate hydrolase: AL072_18165, AL072_20810.
Step 4: 5-Hydroxy-2-oxo-4-ureido-2,5-dihydro-1H-imidazole-5-carboxylate <=> (S)-Allantoin. 5-Hydroxy-2-oxo-4-ureido-2,5-dihydro-1H-imidazole-5-carboxylate <=> (S)-Allantoin + CO2 (R06604, EC 4.1.1.97). Catalysed by 2-oxo-4-hydroxy-4-carboxy-5-ureidoimidazoline decarboxylase: AL072_20820.
Step 5: (S)-Allantoin <=> Allantoate. (S)-Allantoin + H2O <=> Allantoate (R02425, EC 3.5.2.5). Catalysed by allantoinase: AL072_20815.
Step 6: Allantoate <=> Urea. Reaction R02422. No gene is listed for this step.

Reaction sequence 85 (genes listed for only part of it)
Step 1: Nicotinate <=> 6-Hydroxynicotinate. Reaction R09473. No gene is listed for this step.
Step 2: 6-Hydroxynicotinate <=> 2,5-Dihydroxypyridine. Reaction R08764. No gene is listed for this step.
Step 3: 2,5-Dihydroxypyridine <=> N-Formylmaleamic acid. 2,5-Dihydroxypyridine + Oxygen <=> N-Formylmaleamic acid (R09125, EC 1.13.11.9). Catalysed by 2,5-dihydroxypyridine 5,6-dioxygenase: AL072_30665.
Step 4: N-Formylmaleamic acid <=> Maleamate. N-Formylmaleamic acid + H2O <=> Maleamate + Formate (R09126, EC 3.5.1.106). Catalysed by N-formylmaleamate deformylase: AL072_30670.
Step 5: Maleamate <=> Maleic acid. Maleic acid + Ammonia <=> Maleamate + H2O (R03540, EC 3.5.1.107). Catalysed by maleamate amidohydrolase: AL072_18540, AL072_18570, AL072_30660.
Step 6: Maleic acid <=> Fumarate (R01087, EC 5.2.1.1). Catalysed by maleate isomerase: AL072_17670, AL072_27300, AL072_30675.

Reaction sequence 86 (genes listed for only part of it)
Step 1: D-Galacturonate <=> D-Tagaturonate (R01983, EC 5.3.1.12). Catalysed by glucuronate isomerase: AL072_24855.
Step 2: D-Tagaturonate <=> D-Altronate. D-Altronate + NAD+ <=> D-Tagaturonate + NADH + H+ (R02555, EC 1.1.1.58). Catalysed by tagaturonate reductase: AL072_16645.
Step 3: D-Altronate <=> 2-Dehydro-3-deoxy-D-gluconate. Reaction R01540. No gene is listed for this step.
Step 4: 2-Dehydro-3-deoxy-D-gluconate <=> 2-Dehydro-3-deoxy-6-phospho-D-gluconate. Reaction R01541 (AL072_24840), as in step 4 of reaction sequence 27.
Step 5: 2-Dehydro-3-deoxy-6-phospho-D-gluconate <=> Pyruvate + D-Glyceraldehyde 3-phosphate. Reaction R05605 (AL072_28870), as in step 5 of reaction sequence 27.

Reaction sequence 87 (genes listed for only part of it)
Step 1: Acetyl-CoA <=> Acetoacetyl-CoA. Reaction R00238 (AL072_07380, AL072_16980, AL072_21665, AL072_21880, AL072_27160, AL072_27615, AL072_28335, AL072_15430, AL072_16225), as in step 28 of reaction sequence 2.
Step 2: Acetoacetyl-CoA + Acetyl-CoA <=> (S)-3-Hydroxy-3-methylglutaryl-CoA. Reaction R01978. No gene is listed for this step.
Step 3: (S)-3-Hydroxy-3-methylglutaryl-CoA <=> Acetoacetate + Acetyl-CoA. Reaction R01360 (AL072_21935, AL072_28310, AL072_30805), as in step 8 of reaction sequence 12.
Step 4: Acetoacetate <=> (R)-3-Hydroxybutanoate. (R)-3-Hydroxybutanoate + NAD+ <=> Acetoacetate + NADH + H+ (R01361, EC 1.1.1.30). Catalysed by 3-hydroxybutyrate dehydrogenase: AL072_16520, AL072_23410.
Step 5: From the product of step 3: Acetoacetate <=> Acetone. Acetoacetate <=> Acetone + CO2 (R01366, EC 4.1.1.4). Catalysed by acetoacetate decarboxylase: AL072_27465.

Reaction sequence 88 (genes listed for only part of it)
Step 1: D-Ribulose 5-phosphate <=> D-Arabinose 5-phosphate. D-Arabinose 5-phosphate <=> D-Ribulose 5-phosphate (R01530, EC 5.3.1.13). Catalysed by arabinose-5-phosphate isomerase: AL072_03610.
Step 2: D-Arabinose 5-phosphate <=> 3-Deoxy-D-manno-octulosonate 8-phosphate. 3-Deoxy-D-manno-octulosonate 8-phosphate + Orthophosphate <=> Phosphoenolpyruvate + D-Arabinose 5-phosphate + H2O (R03254, EC 2.5.1.55). Catalysed by 2-dehydro-3-deoxyphosphooctonate aldolase (KDO 8-P synthase): AL072_12870.
Step 3: 3-Deoxy-D-manno-octulosonate 8-phosphate <=> 3-Deoxy-D-manno-octulosonate. Reaction R03350. No gene is listed for this step.
Step 4: 3-Deoxy-D-manno-octulosonate <=> CMP-3-deoxy-D-manno-octulosonate. CTP + 3-Deoxy-D-manno-octulosonate <=> Diphosphate + CMP-3-deoxy-D-manno-octulosonate (R03351, EC 2.7.7.38). Catalysed by 3-deoxy-manno-octulosonate cytidylyltransferase (CMP-KDO synthetase): AL072_06175.

Reaction sequence 89 (genes listed for only part of it)
Step 1: Tetrahydrofolate <=> 5,10-Methylenetetrahydrofolate. Reaction R00945 (glyA), as in step 1 of reaction sequence 75.
Step 2: 5,10-Methylenetetrahydrofolate <=> 5,10-Methenyltetrahydrofolate. 5,10-Methylenetetrahydrofolate + NADP+ <=> 5,10-Methenyltetrahydrofolate + NADPH (R01220, EC 1.5.1.5). Catalysed by methylenetetrahydrofolate dehydrogenase (NADP+) / methenyltetrahydrofolate cyclohydrolase: AL072_03465.
Step 3: 5,10-Methenyltetrahydrofolate <=> 10-Formyltetrahydrofolate. 5,10-Methenyltetrahydrofolate + H2O <=> 10-Formyltetrahydrofolate + H+ (R01655, EC 3.5.4.9). Catalysed by methylenetetrahydrofolate dehydrogenase (NADP+) / methenyltetrahydrofolate cyclohydrolase: AL072_03465.
Step 4: 10-Formyltetrahydrofolate <=> Tetrahydrofolate. Reaction R00943. No gene is listed for this step.

Reaction sequence 90 (genes listed for only part of it)
Step 1: Nitrate <=> Nitrite. Reaction R00798 (AL072_31235, AL072_02775, AL072_02780), as in step 1 of reaction sequence 50.
- Alternative to step 1: Nitrate <=> Nitrite. 2 Ferrocytochrome + Nitrate <=> 2 Ferricytochrome + Nitrite + H2O (R03071, EC 1.9.6.1). Catalysed by nitrate reductase (cytochrome): AL072_02775.
Step 2: Nitrite <=> Nitric oxide. Reaction R00783 or R00785. No gene is listed for this step.
Step 3: Nitric oxide <=> Nitrous oxide. 2 Nitric oxide + 2 Ferrocytochrome c + 2 H+ <=> Nitrous oxide + 2 Ferricytochrome c + H2O (R00294, EC 1.7.2.5). Catalysed by nitric oxide reductase subunit C: AL072_17295; nitric oxide reductase subunit B: AL072_17300.
Step 4: Nitrous oxide <=> Nitrogen. Reaction R02804. No gene is listed for this step.

Reaction sequence 91 (genes listed for only part of it)
Step 1: Pyruvate <=> (R)-2-Methylmalate. Reaction R07399. No gene is listed for this step.
Step 2: (R)-2-Methylmalate <=> 2-Methylmaleate. (R)-2-Methylmalate <=> 2-Methylmaleate + H2O (R03896, EC 4.2.1.35). Catalysed by 3-isopropylmalate/(R)-2-methylmalate dehydratase large subunit: AL072_06975, AL072_17930, AL072_27695; 3-isopropylmalate/(R)-2-methylmalate dehydratase small subunit: AL072_00405, AL072_17925, AL072_18875, AL072_27700.
Step 3: 2-Methylmaleate <=> D-erythro-3-Methylmalate. 2-Methylmaleate + H2O <=> D-erythro-3-Methylmalate (R03898, EC 4.2.1.35). Catalysed by 3-isopropylmalate/(R)-2-methylmalate dehydratase large subunit: AL072_06975, AL072_17930, AL072_27695; 3-isopropylmalate/(R)-2-methylmalate dehydratase small subunit: AL072_00405, AL072_17925, AL072_18875, AL072_27700.
Step 4: D-erythro-3-Methylmalate <=> 2-Oxobutanoate. 2-Oxobutanoate + CO2 + NADH + H+ <=> D-erythro-3-Methylmalate + NAD+ (R00994, EC 1.1.1.85). Catalysed by 3-isopropylmalate dehydrogenase: AL072_00400.

Reaction sequence 92 (genes listed for only part of it)
Step 1: D-Glyceraldehyde 3-phosphate <=> (5-Formylfuran-3-yl)methyl phosphate. Reaction R10935. No gene is listed for this step.
Step 2: (5-Formylfuran-3-yl)methyl phosphate <=> [5-(Aminomethyl)furan-3-yl]methyl phosphate. Reaction R11038. No gene is listed for this step.
Step 3: [5-(Aminomethyl)furan-3-yl]methyl phosphate <=> [5-(Aminomethyl)furan-3-yl]methyl diphosphate. [5-(Aminomethyl)furan-3-yl]methyl phosphate + ATP <=> [5-(Aminomethyl)furan-3-yl]methyl diphosphate + ADP (R11039, EC 2.7.4.31). Catalysed by 5-(aminomethyl)-3-furanmethanol phosphate kinase: AL072_26965.
Step 4: New starting compound: L-Tyrosine <=> Tyramine. Reaction R00736. No gene is listed for this step.
Step 5: Tyramine <=> gamma-Glutamyltyramine. ATP + Tyramine + L-Glutamate <=> ADP + Orthophosphate + gamma-Glutamyltyramine (R10902, EC 6.3.4.24). Catalysed by tyramine---L-glutamate ligase: AL072_21135.
Step 6: [5-(Aminomethyl)furan-3-yl]methyl diphosphate + gamma-Glutamyltyramine <=> (4-{4-[2-(gamma-L-Glutamylamino)ethyl]phenoxymethyl}furan-2-yl)methanamine. [5-(Aminomethyl)furan-3-yl]methyl diphosphate + gamma-Glutamyltyramine <=> (4-{4-[2-(gamma-L-Glutamylamino)ethyl]phenoxymethyl}furan-2-yl)methanamine + Diphosphate (R11040, EC 2.5.1.131). Catalysed by (4-(4-[2-(gamma-L-glutamylamino)ethyl]phenoxymethyl)furan-2-yl)methanamine synthase: AL072_21130.

Reaction sequence 93 (genes listed for only part of it)
Step 1: 5-(2-Hydroxyethyl)-4-methylthiazole <=> 4-Methyl-5-(2-phosphooxyethyl)thiazole. Reaction R04448. No gene is listed for this step.
Step 2: New starting compound: 4-Amino-5-hydroxymethyl-2-methylpyrimidine <=> 4-Amino-2-methyl-5-(phosphooxymethyl)pyrimidine. ATP + 4-Amino-5-hydroxymethyl-2-methylpyrimidine <=> ADP + 4-Amino-2-methyl-5-(phosphooxymethyl)pyrimidine (R03471, EC 2.7.1.49). Catalysed by hydroxymethylpyrimidine/phosphomethylpyrimidine kinase: AL072_28620.
Step 3: 4-Amino-2-methyl-5-(phosphooxymethyl)pyrimidine <=> 4-Amino-5-hydroxymethyl-2-methylpyrimidine diphosphate. Reaction R04509 (AL072_28620), as in step 7 of reaction sequence 77.
Step 4: 4-Amino-5-hydroxymethyl-2-methylpyrimidine diphosphate + 4-Methyl-5-(2-phosphooxyethyl)thiazole <=> Thiamin monophosphate. 4-Amino-5-hydroxymethyl-2-methylpyrimidine diphosphate + 4-Methyl-5-(2-phosphooxyethyl)thiazole <=> Diphosphate + Thiamin monophosphate (R03223, EC 2.5.1.3). Catalysed by thiamine-phosphate pyrophosphorylase: AL072_09075, AL072_20900.

Reaction sequence 94 (genes listed for only part of it)
Step 1: 1,6-Anhydro-N-acetyl-beta-muramate <=> N-Acetylmuramic acid 6-phosphate. ATP + 1,6-Anhydro-N-acetyl-beta-muramate + H2O <=> ADP + N-Acetylmuramic acid 6-phosphate (R12755, EC 2.7.1.170). Catalysed by anhydro-N-acetylmuramic acid kinase: AL072_07030.
Step 2: N-Acetylmuramic acid 6-phosphate <=> N-Acetylmuramate. Reaction R11785. No gene is listed for this step.
Step 3: N-Acetylmuramate <=> N-Acetylmuramic acid alpha-1-phosphate. N-Acetylmuramate + ATP <=> N-Acetylmuramic acid alpha-1-phosphate + ADP (R11024, EC 2.7.1.221). Catalysed by N-acetylmuramate 1-kinase: AL072_05175.
Step 4: N-Acetylmuramic acid alpha-1-phosphate <=> UDP-N-acetylmuramate. N-Acetylmuramic acid alpha-1-phosphate + UTP <=> UDP-N-acetylmuramate + Diphosphate (R11025, EC 2.7.7.99). Catalysed by N-acetyl-alpha-D-muramate 1-phosphate uridylyltransferase: AL072_05170.

Reaction sequence 95 (genes listed for only part of it)
Step 1: Dimethylallyl diphosphate + Isopentenyl diphosphate <=> Geranyl diphosphate. Dimethylallyl diphosphate + Isopentenyl diphosphate <=> Diphosphate + Geranyl diphosphate (R01658, EC 2.5.1.1). Catalysed by farnesyl diphosphate synthase: AL072_16865.
Step 2: Geranyl diphosphate + Isopentenyl diphosphate <=> trans,trans-Farnesyl diphosphate. Geranyl diphosphate + Isopentenyl diphosphate <=> Diphosphate + trans,trans-Farnesyl diphosphate (R02003, EC 2.5.1.10). Catalysed by farnesyl diphosphate synthase: AL072_16865.
Step 3: trans,trans-Farnesyl diphosphate + Isopentenyl diphosphate <=> Geranylgeranyl diphosphate. Reaction R02061. No gene is listed for this step.

Reaction sequence 96 (genes listed for only part of it)
Step 1: L-Methionine <=> S-Adenosyl-L-methionine. Orthophosphate + Diphosphate + S-Adenosyl-L-methionine <=> ATP + L-Methionine + H2O (R00177, EC 2.5.1.6). Catalysed by S-adenosylmethionine synthetase: AL072_04765.
Step 2: S-Adenosyl-L-methionine <=> S-Adenosyl-L-homocysteine. Reaction R04858. No gene is listed for this step.
Step 3: S-Adenosyl-L-homocysteine <=> L-Homocysteine. S-Adenosyl-L-homocysteine + H2O <=> Adenosine + L-Homocysteine (R00192, EC 3.13.2.1). Catalysed by adenosylhomocysteinase: AL072_04015.
Step 4: L-Serine + L-Homocysteine <=> L-Cystathionine. Reaction R01290. No gene is listed for this step.

Reaction sequence 97 (genes listed for only part of it)
Step 1: D-Galactose <=> alpha-D-Galactose (R10619, EC 5.1.3.3). Catalysed by aldose 1-epimerase: AL072_11840, AL072_19430, AL072_31035.
Step 2: alpha-D-Galactose <=> alpha-D-Galactose 1-phosphate. Reaction R01092. No gene is listed for this step.
Step 3: alpha-D-Galactose 1-phosphate + UDP-glucose <=> UDP-alpha-D-galactose + D-Glucose 1-phosphate. Reaction R00955. No gene is listed for this step.
Step 4: UDP-alpha-D-galactose <=> UDP-glucose. UDP-glucose <=> UDP-alpha-D-galactose (R00291, EC 5.1.3.2). Catalysed by UDP-glucose 4-epimerase: AL072_16820, AL072_20235, AL072_31610, AL072_32430.

Reaction sequence 98 (genes listed for only part of it)
Step 1: Sedoheptulose 7-phosphate <=> D-glycero-alpha-D-manno-Heptose 7-phosphate (R09769, EC 5.3.1.28). Catalysed by D-sedoheptulose 7-phosphate isomerase: AL072_31915.
Step 2: D-glycero-alpha-D-manno-Heptose 7-phosphate <=> D-glycero-alpha-D-manno-Heptose 1,7-bisphosphate. D-glycero-alpha-D-manno-Heptose 7-phosphate + ATP <=> D-glycero-alpha-D-manno-Heptose 1,7-bisphosphate + ADP (R09770, EC 2.7.1.168). Catalysed by D-glycero-alpha-D-manno-heptose-7-phosphate kinase: AL072_31755.
Step 3: D-glycero-alpha-D-manno-Heptose 1,7-bisphosphate <=> D-glycero-alpha-D-manno-Heptose 1-phosphate. Reaction R09771. No gene is listed for this step.
Step 4: D-glycero-alpha-D-manno-Heptose 1-phosphate <=> GDP-D-glycero-alpha-D-manno-heptose. Reaction R09772. No gene is listed for this step.

Reaction sequence 99 (genes listed for only part of it)
Step 1: S,S-Dimethyl-beta-propiothetin <=> 3-(Methylthio)propanoate. Reaction R10333. No gene is listed for this step.
Step 2: 3-(Methylthio)propanoate <=> 3-(Methylthio)propanoyl-CoA. ATP + 3-(Methylthio)propanoate + CoA <=> AMP + Diphosphate + 3-(Methylthio)propanoyl-CoA (R10820, EC 6.2.1.44). Catalysed by 3-(methylthio)propionyl---CoA ligase: AL072_03000, AL072_29700.
Step 3: 3-(Methylthio)propanoyl-CoA <=> 3-(Methylthio)acryloyl-CoA. 3-(Methylthio)propanoyl-CoA + Acceptor <=> 3-(Methylthio)acryloyl-CoA + Reduced acceptor (R11130, EC 1.3.99.41). Catalysed by 3-(methylsulfanyl)propanoyl-CoA dehydrogenase: AL072_01870, AL072_02985, AL072_15440.
Step 4: 3-(Methylthio)acryloyl-CoA <=> Methanethiol + Acetaldehyde. Reaction R10936. No gene is listed for this step.

Reaction sequence 100 (genes listed for only part of it)
Step 1: UDP-N-acetyl-alpha-D-glucosamine <=> UDP-2-acetamido-4-dehydro-2,6-dideoxyglucose. Reaction R10266. No gene is listed for this step.
Step 2: UDP-2-acetamido-4-dehydro-2,6-dideoxyglucose <=> UDP-2-acetamido-2,6-dideoxy-alpha-D-glucose. UDP-2-acetamido-4-dehydro-2,6-dideoxyglucose + NADPH + H+ <=> UDP-2-acetamido-2,6-dideoxy-alpha-D-glucose + NADP+ (R12556, EC 1.1.1.426). Catalysed by UDP-N-acetyl-alpha-D-quinovosamine dehydrogenase: AL072_07900. Alternatively: UDP-2-acetamido-4-dehydro-2,6-dideoxyglucose + NADH + H+ <=> UDP-2-acetamido-2,6-dideoxy-alpha-D-glucose + NAD+ (R12760, EC 1.1.1.426). Catalysed by UDP-N-acetyl-alpha-D-quinovosamine dehydrogenase: AL072_07900.

Further reactions
- (25R)-3alpha,7alpha,12alpha-Trihydroxy-5beta-cholestan-26-oyl-CoA <=> (25S)-3alpha,7alpha,12alpha-Trihydroxy-5beta-cholestan-26-oyl-CoA (R08734, EC 5.1.99.4). Catalysed by alpha-methylacyl-CoA racemase: AL072_00750, AL072_16295, AL072_16315.
- (25R)-3alpha,7alpha-Dihydroxy-5beta-cholestanoyl-CoA <=> (25S)-3alpha,7alpha-Dihydroxy-5beta-cholestanoyl-CoA (R08739, EC 5.1.99.4). Catalysed by alpha-methylacyl-CoA racemase: AL072_00750, AL072_16295, AL072_16315.
- 2-Hydroxymuconate <=> gamma-Oxalocrotonate (R03966, EC 5.3.2.6). Catalysed by 4-oxalocrotonate tautomerase: AL072_12225.
- 2-Hydroxy-2,4-pentadienoate <=> 4-Hydroxy-2-oxopentanoate. 2-Hydroxy-2,4-pentadienoate + H2O <=> 4-Hydroxy-2-oxopentanoate (R02601, EC 4.2.1.80). Catalysed by 2-keto-4-pentenoate hydratase: AL072_29115.
- Acetaldehyde <=> Acetyl-CoA. Acetaldehyde + CoA + NAD+ <=> Acetyl-CoA + NADH + H+ (R00228, EC 1.2.1.10). Catalysed by acetaldehyde dehydrogenase / alcohol dehydrogenase: AL072_26890.
- 2-Hydroxy-5-methyl-cis,cis-muconate <=> 2-Oxo-5-methyl-cis-muconate (R05389, EC 5.3.2.6). Catalysed by 4-oxalocrotonate tautomerase: AL072_12225.
- 3-Oxo-OPC8-CoA <=> OPC6-CoA. OPC6-CoA + Acetyl-CoA <=> CoA + 3-Oxo-OPC8-CoA (R07891, EC 2.3.1.16). Catalysed by acetyl-CoA acyltransferase: AL072_15430, AL072_16225.
- 3-Oxo-OPC6-CoA <=> OPC4-CoA. OPC4-CoA + Acetyl-CoA <=> CoA + 3-Oxo-OPC6-CoA (R07895, EC 2.3.1.16). Catalysed by acetyl-CoA acyltransferase: AL072_15430, AL072_16225.
- 3-Oxo-OPC4-CoA <=> (+)-7-Isojasmonic acid CoA. (+)-7-Isojasmonic acid CoA + Acetyl-CoA <=> CoA + 3-Oxo-OPC4-CoA (R07899, EC 2.3.1.16). Catalysed by acetyl-CoA acyltransferase: AL072_15430, AL072_16225.
- 2-Oxoglutarate + Acetyl-CoA <=> (R)-2-Hydroxybutane-1,2,4-tricarboxylate. Acetyl-CoA + H2O + 2-Oxoglutarate <=> (R)-2-Hydroxybutane-1,2,4-tricarboxylate + CoA (R00271, EC 2.3.3.14). Catalysed by homocitrate synthase NifV: AL072_01085.
- 2-Oxoglutarate <=> L-Glutamate. L-Glutamate + NADP+ + H2O <=> 2-Oxoglutarate + Ammonia + NADPH + H+ (R00248, EC 1.4.1.13). Catalysed by glutamate synthase (NADPH) large chain: AL072_03575; glutamate synthase (NADPH) small chain: AL072_03580.
- 5'-Methylthioadenosine <=> S-Methyl-5-thio-D-ribose 1-phosphate. 5'-Methylthioadenosine + Orthophosphate <=> Adenine + S-Methyl-5-thio-D-ribose 1-phosphate (R01402, EC 2.4.2.28). Catalysed by 5'-methylthioadenosine phosphorylase: AL072_10485, AL072_31840; purine-nucleoside/S-methyl-5'-thioadenosine phosphorylase / adenosine deaminase: AL072_07800.
- S-Methyl-5-thio-D-ribose 1-phosphate <=> S-Methyl-5-thio-D-ribulose 1-phosphate (R04420, EC 5.3.1.23). Catalysed by methylthioribose-1-phosphate isomerase: AL072_05340, AL072_31835.
- 1,2-Dihydroxy-5-(methylthio)pent-1-en-3-one <=> 4-Methylthio-2-oxobutanoic acid. 1,2-Dihydroxy-5-(methylthio)pent-1-en-3-one + Oxygen <=> 4-Methylthio-2-oxobutanoic acid + Formate (R07364, EC 1.13.11.54). Catalysed by 1,2-dihydroxy-3-keto-5-methylthiopentene dioxygenase: AL072_11895.
- 4-Methylthio-2-oxobutanoic acid <=> L-Methionine. 4-Methylthio-2-oxobutanoic acid + L-Glutamate <=> L-Methionine + 2-Oxoglutarate (R07396, EC 2.6.1.57). Catalysed by aromatic-amino-acid transaminase: AL072_17280.
- trans-Anhydromevalonate 5-phosphate <=> Isopentenyl phosphate. trans-Anhydromevalonate 5-phosphate <=> Isopentenyl phosphate + CO2 (R12895, EC 4.1.1.126). Catalysed by flavin prenyltransferase: AL072_11100.
- 5-Aminopentanoate <=> 5-Oxopentanoate. 5-Aminopentanoate + 2-Oxoglutarate <=> 5-Oxopentanoate + L-Glutamate (R02274, EC 2.6.1.48). Catalysed by 4-aminobutyrate aminotransferase / (S)-3-amino-2-methylpropionate transaminase / 5-aminovalerate transaminase: AL072_15340.
- 5-Oxopentanoate <=> Glutarate. 5-Oxopentanoate + NAD+ + H2O <=> Glutarate + NADH + H+ (R02401, EC 1.2.1.20). Catalysed by succinate-semialdehyde dehydrogenase / glutarate-semialdehyde dehydrogenase: gabD, AL072_22470.
- Glutarate <=> Glutaryl-CoA. Glutarate + Succinyl-CoA <=> Glutaryl-CoA + Succinate (R13035, EC 2.8.3.-). Catalysed by glutaryl-CoA transferase: AL072_15345.
- Glutaryl-CoA <=> Crotonoyl-CoA. Glutaryl-CoA + Electron-transferring flavoprotein <=> Crotonoyl-CoA + Reduced electron-transferring flavoprotein + CO2 (R02488, EC 1.3.8.6). Catalysed by glutaryl-CoA dehydrogenase: AL072_24330.
- 2-Succinylbenzoyl-CoA <=> 1,4-Dihydroxy-2-naphthoyl-CoA. 2-Succinylbenzoyl-CoA <=> 1,4-Dihydroxy-2-naphthoyl-CoA + H2O (R07263, EC 4.1.3.36). Catalysed by naphthoate synthase: AL072_16350.
- L-Lysine <=> D-Lysine (R00460, EC 5.1.1.10). Catalysed by amino-acid racemase: AL072_30485.
- Delta1-Piperideine-2-carboxylate <=> L-Pipecolate. L-Pipecolate + NADP+ <=> Delta1-Piperideine-2-carboxylate + NADPH + H+ (R02203, EC 1.5.1.1). Catalysed by 1-piperideine-2-carboxylate/1-pyrroline-2-carboxylate reductase [NAD(P)H]: AL072_25090.
- L-Pipecolate <=> (S)-2,3,4,5-Tetrahydropyridine-2-carboxylate. (S)-2,3,4,5-Tetrahydropyridine-2-carboxylate <=> L-Pipecolate (R08414). Catalysed by L-pipecolate oxidase: AL072_18505.
- L-2-Aminoadipate 6-semialdehyde <=> L-2-Aminoadipate (R13037). Catalysed by L-aminoadipate-semialdehyde dehydrogenase: AL072_14445.
- D-Ribulose 1,5-bisphosphate <=> 2-Phosphoglycolate + 3-Phospho-D-glycerate. D-Ribulose 1,5-bisphosphate + Oxygen <=> 3-Phospho-D-glycerate + 2-Phosphoglycolate (R03140, EC 4.1.1.39). Catalysed by ribulose-bisphosphate carboxylase large chain: rbcL; ribulose-bisphosphate carboxylase small chain: AL072_16575.
- 2-Phosphoglycolate <=> Glycolate. 2-Phosphoglycolate + H2O <=> Glycolate + Orthophosphate (R01334, EC 3.1.3.18). Catalysed by phosphoglycolate phosphatase: AL072_08330, AL072_12170, AL072_12390, AL072_24570, AL072_27445.
- Glycolate + Oxygen <=> Glyoxylate + Hydrogen peroxide (R00475, EC 1.1.3.15). Catalysed by glycolate dehydrogenase FAD-linked subunit: AL072_01910; glycolate dehydrogenase FAD-binding subunit: AL072_01905; glycolate dehydrogenase iron-sulfur subunit: AL072_01900.
- Hydroxypyruvate <=> D-Glycerate. D-Glycerate + NADP+ <=> Hydroxypyruvate + NADPH + H+ (R01392, EC 1.1.1.79, 1.1.1.81). Catalysed by glyoxylate/hydroxypyruvate reductase: AL072_02975.
- D-Ribulose 1-phosphate <=> Glycerone phosphate. D-Ribulose 1-phosphate <=> Glycerone phosphate + Glycolaldehyde (R12696, EC 4.1.2.17). Catalysed by L-fuculose-phosphate aldolase: AL072_00665.
- Demethylmenaquinol <=> Menaquinol. Demethylmenaquinol + S-Adenosyl-L-methionine <=> Menaquinol + S-Adenosyl-L-homocysteine (R09736, EC 2.1.1.163). Catalysed by demethylmenaquinone methyltransferase / 2-methoxy-6-polyprenyl-1,4-benzoquinol methylase: ubiE.
- D-Xylulose <=> D-Xylulose 5-phosphate. ATP + D-Xylulose <=> ADP + D-Xylulose 5-phosphate (R01639, EC 2.7.1.17). Catalysed by xylulokinase: AL072_26325.
- trans-3-Hydroxycinnamate <=> trans-2,3-Dihydroxycinnamate. trans-3-Hydroxycinnamate + Oxygen + NADH + H+ <=> trans-2,3-Dihydroxycinnamate + H2O + NAD+ (R06787, EC 1.14.13.127). Catalysed by 3-(3-hydroxy-phenyl)propionate hydroxylase: AL072_06585.
- Coproporphyrin III <=> Fe-coproporphyrin III. Fe-coproporphyrin III + 2 H+ <=> Coproporphyrin III + Fe2+ (R11329, EC 4.99.1.9). Catalysed by protoporphyrin/coproporphyrin ferrochelatase: AL072_04560.
- L-Galactose <=> L-Galactono-1,4-lactone. L-Galactose + NAD+ <=> L-Galactono-1,4-lactone + NADH + H+ (R07675, EC 1.1.1.122). Catalysed by D-threo-aldose 1-dehydrogenase: AL072_10105.
- Oxaloacetate <=> L-Aspartate. L-Aspartate + 2-Oxoglutarate <=> Oxaloacetate + L-Glutamate (R00355, EC 2.6.1.1). Catalysed by aspartate aminotransferase: AL072_05305.
- CO2 <=> Formylmethanofuran. Formylmethanofuran + 2 Oxidized ferredoxin + H2O <=> Methanofuran + 2 Reduced ferredoxin + CO2 + 2 H+ (R03015, EC 1.2.7.12). Catalysed by formylmethanofuran dehydrogenase subunit A: AL072_27055; formylmethanofuran dehydrogenase subunit B: AL072_27060; formylmethanofuran dehydrogenase subunit C: AL072_27045.
- Formylmethanofuran <=> 5-Formyl-5,6,7,8-tetrahydromethanopterin. Formylmethanofuran + 5,6,7,8-Tetrahydromethanopterin <=> Methanofuran + 5-Formyl-5,6,7,8-tetrahydromethanopterin (R03390, EC 2.3.1.101). Catalysed by formylmethanofuran--tetrahydromethanopterin N-formyltransferase: AL072_27050.
- 5-Formyl-5,6,7,8-tetrahydromethanopterin <=> 5,10-Methenyltetrahydromethanopterin. 5,10-Methenyltetrahydromethanopterin + H2O <=> 5-Formyl-5,6,7,8-tetrahydromethanopterin + H+ (R03464, EC 3.5.4.27). Catalysed by methenyltetrahydromethanopterin cyclohydrolase: AL072_27075.
- Glycine <=> 5-Aminolevulinate. Succinyl-CoA + Glycine <=> 5-Aminolevulinate + CoA + CO2 (R00830, EC 2.3.1.37). Catalysed by 5-aminolevulinate synthase: AL072_05625.
- N-Acetyl-L-citrulline <=> L-Citrulline. N-Acetyl-L-citrulline + H2O <=> Acetate + L-Citrulline (R09107, EC 3.5.1.16). Catalysed by acetylornithine deacetylase: AL072_15205, AL072_18735, AL072_21295.
- Anthraniloyl-CoA <=> 2-Methylquinolin-4-ol. Anthraniloyl-CoA + 2 Malonyl-CoA <=> 2-Methylquinolin-4-ol + 3 CO2 + 3 CoA (R12049, EC 2.3.1.-). Catalysed by acyl carrier protein: AL072_11405, AL072_18325, AL072_18330, AL072_19615, AL072_22600.
- Indoleglycerol phosphate <=> Indole. Indoleglycerol phosphate <=> Indole + D-Glyceraldehyde 3-phosphate (R02340, EC 4.2.1.20). Catalysed by tryptophan synthase alpha chain: trpA; tryptophan synthase beta chain: AL072_04095.
- Nitrogen <=> Ammonia. 16 ATP + Nitrogen + 8 Reduced ferredoxin + 8 H+ + 16 H2O <=> 16 Orthophosphate + 16 ADP + 8 Oxidized ferredoxin + 2 Ammonia + Hydrogen (R05185, EC 1.18.6.1). Catalysed by nitrogenase molybdenum-iron protein alpha chain: AL072_00485; nitrogenase iron protein NifH: nifH (AL072_00480); nitrogenase molybdenum-iron protein beta chain: AL072_00490.
- Acetate <=> Acetyl-CoA. ATP + Acetate + CoA <=> AMP + Diphosphate + Acetyl-CoA (R00235, EC 6.2.1.1). Catalysed by acetyl-CoA synthetase: AL072_06775, AL072_19860, AL072_21690, AL072_28255.
- 2-Amino-3-carboxymuconate semialdehyde <=> 2-Aminomuconate semialdehyde. 2-Amino-3-carboxymuconate semialdehyde <=> 2-Aminomuconate semialdehyde + CO2 (R04323, EC 4.1.1.45). Catalysed by aminocarboxymuconate-semialdehyde decarboxylase: AL072_18930.
- CO2 <=> Formate. CO2 + Hydrogen <=> Formate (R12754, EC 1.17.98.5). Catalysed by formate dehydrogenase (hydrogenase) / hydrogen-dependent carbon dioxide reductase: AL072_26625.
- 5,10-Methylenetetrahydrofolate <=> 5-Methyltetrahydrofolate. 5-Methyltetrahydrofolate + NAD+ <=> 5,10-Methylenetetrahydrofolate + NADH + H+ (R07168, EC 1.5.1.54). Catalysed by methylenetetrahydrofolate reductase (NADH): AL072_00270.
- L-4-Hydroxyphenylglycine + L-Arginine + L-Serine <=> Nocardicin G. 5 ATP + 3 L-4-Hydroxyphenylglycine + L-Arginine + L-Serine + H2O <=> 5 AMP + 5 Diphosphate + Nocardicin G + L-4-Hydroxyphenylglycyl-L-arginine (R10880). Catalysed by MbtH protein: AL072_22300.
- UDP-N-acetyl-alpha-D-glucosamine <=> UDP-2-acetamido-2,6-dideoxy-beta-L-arabino-hexos-4-ulose. UDP-N-acetyl-alpha-D-glucosamine <=> UDP-2-acetamido-2,6-dideoxy-beta-L-arabino-hexos-4-ulose + H2O (R09697, EC 4.2.1.115). Catalysed by UDP-N-acetylglucosamine 4,6-dehydratase: AL072_32355.
- 2-trans,6-trans-Farnesal <=> Farnesoic acid. 2-trans,6-trans-Farnesal + NAD+ + H2O <=> Farnesoic acid + NADH + H+ (R08146, EC 1.2.1.3). Catalysed by aldehyde dehydrogenase (NAD+): AL072_27450, AL072_30455.
- L-Threonine <=> 2-Oxobutanoate. L-Threonine <=> 2-Oxobutanoate + Ammonia (R00996, EC 4.3.1.19). Catalysed by threonine dehydratase: AL072_13030, AL072_17140, eutB (AL072_17675).
- Ammonia <=> L-Glutamine. ATP + L-Glutamate + Ammonia <=> ADP + Orthophosphate + L-Glutamine (R00253, EC 6.3.1.2). Catalysed by glutamine synthetase: glnA (AL072_13890), AL072_15505.
- (2R)-3-Sulfolactate <=> 3-Sulfopyruvate. (2R)-3-Sulfolactate + NAD+ <=> 3-Sulfopyruvate + NADH + H+ (R07136, EC 1.1.1.37). Catalysed by malate dehydrogenase: AL072_02315.
- Propanoyl-CoA <=> Propenoyl-CoA. Electron-transferring flavoprotein + Propanoyl-CoA <=> Reduced electron-transferring flavoprotein + Propenoyl-CoA (R04432, EC 1.3.8.1). Catalysed by butyryl-CoA dehydrogenase: AL072_28330.
- 3-Oxopropanoate <=> Acetyl-CoA. 3-Oxopropanoate + CoA + NAD+ <=> Acetyl-CoA + CO2 + NADH + H+ (R00705, EC 1.2.1.18, 1.2.1.27). Catalysed by malonate-semialdehyde dehydrogenase (acetylating) / methylmalonate-semialdehyde dehydrogenase: AL072_18620, AL072_20260, AL072_23030.
- 3-Oxopropanoate <=> Acetyl-CoA. 3-Oxopropanoate + CoA + NADP+ <=> Acetyl-CoA + CO2 + NADPH + H+ (R00706, EC 1.2.1.18). Catalysed by malonate-semialdehyde dehydrogenase (acetylating) / methylmalonate-semialdehyde dehydrogenase: AL072_18620, AL072_20260, AL072_23030.

Name of this pathway: Metabolic pathways - Azospirillum thiophilum
KEGG pathway ati01100
